A KEGG organism pathway
Organism: Mycoplasmopsis bovis HB0801 (Prokaryotes > Bacteria > Mycoplasmatota > Mycoplasmopsis)
The steps and any description are KEGG's general ones. This genome's genes are matched to them by orthology.

Genes:
secDF (Mbov_0265): SecD/SecF fusion protein [K12257]
secE (Mbov_0047): preprotein translocase subunit SecE [K03073]
secY (Mbov_0604): preprotein translocase subunit secY [K03076]
yidC (Mbov_0067): preprotein translocase subunit [K03217]
secA (Mbov_0310): preprotein translocase subunit SecA [K03070; EC 7.4.2.8]
ftsY (Mbov_0224): signal recognition particle receptor [K03110]
srp54 (Mbov_0665): signal recognition particle subunit [K03106; EC 3.6.5.4]

This pathway is Bacterial secretion system - Mycoplasmopsis bovis HB0801.
KEGG pathway mbi03070
Class: Environmental Information Processing > Membrane transport
